A KEGG organism pathway
Organism: Thermosynechococcus sp. CL-1 (Prokaryotes > Bacteria > Cyanobacteriota > Thermosynechococcus)
The steps and any description are KEGG's general ones. This genome's genes are matched to them by orthology.
Only part of this genome's gene assignments is listed here.

Reactions:
* Pyridoxine phosphate => Pyridoxal phosphate. Pyridoxine phosphate + Oxygen <=> Hydrogen peroxide + Pyridoxal phosphate (R00278, EC 1.4.3.5). Catalysed by pyridoxamine 5'-phosphate oxidase: pdxH (FFX45_00430).
* Pyridoxine <=> Pyridoxal. Pyridoxine + Oxygen <=> Pyridoxal + Hydrogen peroxide (R01711, EC 1.4.3.5). Catalysed by pyridoxamine 5'-phosphate oxidase: pdxH.
* Pyridoxamine phosphate => Pyridoxal phosphate. Pyridoxamine phosphate + H2O + Oxygen <=> Pyridoxal phosphate + Ammonia + Hydrogen peroxide (R00277, EC 1.4.3.5). Catalysed by pyridoxamine 5'-phosphate oxidase: pdxH.
* Pyridoxamine <=> Pyridoxal. Pyridoxamine + H2O + Oxygen <=> Pyridoxal + Ammonia + Hydrogen peroxide (R01710, EC 1.4.3.5). Catalysed by pyridoxamine 5'-phosphate oxidase: pdxH.

Name of this pathway: Vitamin B6 metabolism - Thermosynechococcus sp. CL-1
KEGG pathway thec00750
Class: Metabolism > Metabolism of cofactors and vitamins
